Fructose and mannose metabolism in Lentilactobacillus parafarraginis DSM 18390 = JCM 14109
Subsystem of Lactobacillus parafarraginis DSM 18390 = JCM 14109 (Tjmoutinho/Lactobacillus), a genome-scale metabolic model of Lentilactobacillus parafarraginis DSM 18390 = JCM 14109. It holds 5 reactions and 8 genes.
The model file names no subsystems; reactions are grouped by the subsystem or pathway that their identifiers have in BiGG, VMH, KEGG or MetaCyc, so a group may be only a fragment of its pathway.

1. ATP:D-glyceraldehyde 3-phosphotransferase (rxn00780_c), EC 2.7.1.28
   ATP + D-Glyceraldehyde <-> ADP + H+ + Glyceraldehyde3-phosphate  (cytosol)
   Genes: 1423786_._4_._peg_._1295

2. D-Glucitol:NAD+ 2-oxidoreductase (rxn00634_c), EC 1.1.1.124, 1.1.1.138, 1.1.1.14
   NAD + Sorbitol <-> NADH + H+ + D-Fructose  (cytosol)
   Genes: 1423786_._4_._peg_._1985 or 1423786_._4_._peg_._1990 or 1423786_._4_._peg_._510

3. ATP:D-fructose 1-phosphotransferase (rxn00627_c), EC 2.7.1.3
   ATP + D-Fructose <-> ADP + H+ + D-fructose-1-phosphate  (cytosol)
   Genes: 1423786_._4_._peg_._3013

4. ATP:D-fructose-1-phosphate 6-phosphotransferase (rxn01492_c), EC 2.7.1.56
   ATP + D-fructose-1-phosphate <-> ADP + H+ + D-fructose-1,6-bisphosphate  (cytosol)
   Genes: 1423786_._4_._peg_._2055

5. L-Rhamnulose-1-phosphate lactaldehyde-lyase (rxn01621_c), EC 4.1.2.19
   L-Rhamnulose 1-phosphate <-> Glycerone-phosphate + L-Lactaldehyde  (cytosol)
   Genes: 1423786_._4_._peg_._2139 or 1423786_._4_._peg_._2974

Genes: 1423786_._4_._peg_._1295, 1423786_._4_._peg_._2055, 1423786_._4_._peg_._3013, 1423786_._4_._peg_._1985, 1423786_._4_._peg_._1990, 1423786_._4_._peg_._510, 1423786_._4_._peg_._2139, 1423786_._4_._peg_._2974